Fatty Acid Metabolism in Mycobacterium houstonense type strain ATCC 49403
Subsystem of EMBL GEMs Mycobacterium houstonense type strain ATCC 49403, a genome-scale metabolic model of Mycobacterium houstonense type strain ATCC 49403. It holds 11 reactions and 8 genes.
The model file names no subsystems; reactions are grouped by the subsystem or pathway that their identifiers have in BiGG, VMH, KEGG or MetaCyc, so a group may be only a fragment of its pathway.

reaction | equation | compartment | EC | gene rule | PMID
Palmitoyl CoA desaturase  n C160CoA   n C161CoA | H+ + NADPH + O2 + Palmitoyl-CoA (n-C16:0CoA) → 2 H2O + Hexadecenoyl-CoA (n-C16:1CoA) + NADP+ | cytosol | 1.14.19.1 | WP_066903471.1 | -
Stearoyl CoA desaturase  n C180CoA   n C181CoA | H+ + NADPH + O2 + Stearoyl-CoA (n-C18:0CoA) → 2 H2O + NADP+ + Octadecenoyl-CoA (n-C18:1CoA) | cytosol | 1.14.19.1 | WP_066898920.1 or WP_066899653.1 | -
Fatty acid oxidation (tetradecanoate) | ATP + 7 CoA + 6 FAD + 6 H2O + 6 NAD+ + Tetradecanoate (n-C14:0) → 7 Acetyl-CoA + AMP + 6 FADH2 + 6 H+ + 6 NADH + Diphosphate | cytosol | - | WP_066898621.1 and WP_066899602.1 and WP_066899604.1 and WP_074133206.1 | -
FAO10 | ATP + 9 CoA + 7 FAD + 8 H2O + 8 NAD+ + Octadecenoate (n-C18:1) → 9 Acetyl-CoA + AMP + 7 FADH2 + 8 H+ + 8 NADH + Diphosphate | cytosol | - | WP_066898621.1 and WP_066899602.1 and WP_066899604.1 and WP_074133206.1 | -
FAO11 | ATP + 8 CoA + 6 FAD + 7 H2O + Hexadecenoate (n-C16:1) + 7 NAD+ → 8 Acetyl-CoA + AMP + 6 FADH2 + 7 H+ + 7 NADH + Diphosphate | cytosol | - | WP_066898621.1 and WP_066899602.1 and WP_066899604.1 and WP_074133206.1 | -
Fatty acid oxidation (n-C16:0) | ATP + 8 CoA + 7 FAD + 7 H2O + Hexadecanoate (n-C16:0) + 7 NAD+ → 8 Acetyl-CoA + AMP + 7 FADH2 + 7 H+ + 7 NADH + Diphosphate | cytosol | - | WP_066898621.1 and WP_066899602.1 and WP_066899604.1 and WP_074133206.1 | -
Fatty acid oxidation (octadecanoate) | ATP + 9 CoA + 8 FAD + 8 H2O + 8 NAD+ + Octadecanoate (n-C18:0) → 9 Acetyl-CoA + AMP + 8 FADH2 + 8 H+ + 8 NADH + Diphosphate | cytosol | - | WP_066898621.1 and WP_066899602.1 and WP_066899604.1 and WP_074133206.1 | -
Fatty acid synthase  n C120 | Decanoate (n-C10:0) + 3 H+ + Malonyl-CoA + 2 NADPH → CO2 + CoA + Dodecanoate (n-C12:0) + H2O + 2 NADP+ | cytosol | 2.3.1.85 | - | -
FAS200 | 3 H+ + Malonyl-CoA + 2 NADPH + Octadecanoate (n-C18:0) → CO2 + CoA + H2O + 2 NADP+ + Arachidic acid | cytosol | - | - | -
Malonyl-CoA Decarboxylase cytoplasmic | H+ + Malonyl-CoA → Acetyl-CoA + CO2 | cytosol | 4.1.1.9 | WP_066903112.1 | -
PLCD | H2O + Phosphatidyl 1D myo inositol → 1,2-Diacyl-sn-glycerol (dihexadecanoyl, n-C16:0) + H+ + 1D-myo-Inositol 1-phosphate | cytosol | - | - | -

Genes: WP_066903471.1, WP_066898920.1, WP_066899653.1, WP_066898621.1, WP_066899602.1, WP_066899604.1, WP_074133206.1, WP_066903112.1